AGORA2 Veillonella parvula ATCC 17745: Nucleotide interconversion
Organism: Veillonella parvula ATCC 17745
53 reactions and 37 genes.

1. Adenylate Kinase (ADK1), EC 2.7.4.3
   AMP + ATP <=> 2 ADP  (cytosol)
   Genes: 686660.3.1134_17.peg

2. Adentylate Kinase (GTP) (ADK3), EC 2.7.4.10, 2.7.4.4
   AMP + GTP <=> ADP + GDP  (cytosol)
   Genes: 686660.3.1134_17.peg

3. Adenosine Kinase (ADNK1), EC 2.7.1.20, 2.7.1.74
   Adenosine + ATP => ADP + AMP + proton  (cytosol)
   Genes: WP_004693000.1 or HMPREF1035_RS00510

4. ADPribose Diphosphatase (ADPRDP), EC 3.6.1.13
   ADPribose + Water => AMP + 2 proton + alpha-D-Ribose 5-phosphate  (cytosol)
   Genes: HMPREF1035_RS00485

5. 3, 5-Bisphosphate Nucleotidase (BPNT), EC 3.1.3.7, 3.1.3.97
   Water + adenosine 3,5-bismonophosphate(4-) => AMP + hydrogenphosphate  (cytosol)

6. Cytidylate Kinase (CMP) (CYTK1), EC 2.7.4.14, 2.7.4.25
   ATP + CMP <=> ADP + CDP  (cytosol)
   Genes: WP_004693214.1 or HMPREF1035_RS01035

7. adenylate kinase (CTP) (ADK5)
   AMP + CTP <=> ADP + CDP  (cytosol)
   Genes: 686660.3.1134_17.peg

8. Nucleoside-Diphosphate Kinase (ATP:CDP) (NDPK3), EC 2.7.4.6
   ATP + CDP <=> ADP + CTP  (cytosol)
   Genes: HMPREF1035_RS07565 or WP_004695778.1

9. ribonucleoside-triphosphate reductase (CTP) (RNTR3), EC 1.17.4.2
   CTP + Reduced thioredoxin => dCTP + Water + Oxidized thioredoxin  (cytosol)
   Genes: HMPREF1035_RS01515

10. adenylate kinase (dCTP) (ADK8)
   AMP + dCTP <=> ADP + dCDP  (cytosol)
   Genes: 686660.3.1134_17.peg

11. Cytidylate Kinase (dCMP) (CYTK2), EC 2.7.4.13, 2.7.4.14, 2.7.4.25
   ATP + dCMP <=> ADP + dCDP  (cytosol)
   Genes: HMPREF1035_RS01035 or WP_004693214.1

12. Nucleoside-Diphosphate Kinase (ATP:dCDP) (NDPK7), EC 2.7.4.6
   ATP + dCDP <=> ADP + dCTP  (cytosol)
   Genes: HMPREF1035_RS07565 or WP_004695778.1

13. Ribonucleoside-Diphosphate Reductase (CDP) (RNDR3), EC 1.17.4.1
   CDP + Reduced thioredoxin => dCDP + Water + Oxidized thioredoxin  (cytosol)
   Genes: HMPREF1035_RS05395 or HMPREF1035_RS05400

14. Deoxyguanylate Kinase (dGMP:ATP) (DGK1), EC 2.7.4.12, 2.7.4.13, 2.7.4.8
   ATP + dGMP <=> ADP + dGDP  (cytosol)
   Genes: (HMPREF1035_RS07260 or WP_004695659.1) or (WP_004695659.1 or HMPREF1035_RS07260)

15. adenylate kinase (dGTP) (ADK9)
   AMP + dGTP <=> ADP + dGDP  (cytosol)
   Genes: 686660.3.1134_17.peg

16. Nucleoside-Diphosphate Kinase (ATP:dGDP) (NDPK5), EC 2.7.4.6
   ATP + dGDP <=> ADP + dGTP  (cytosol)
   Genes: HMPREF1035_RS07565 or WP_004695778.1

17. Nucleoside triphosphate tripolyhydrolase (NTPTP1), EC 3.1.5.1
   dGTP + Water => Deoxyguanosine + triphosphate(5-)  (cytosol)
   Genes: HMPREF1035_RS08340 or WP_004696091.1

18. adenylate kinase (Inorganic triphosphate) (ADK2), EC 2.7.4.3
   AMP + triphosphate(5-) <=> ADP + Diphosphate  (cytosol)
   Genes: HMPREF1035_RS06005 or CKV63_RS07575

19. Deoxyuridine Phosphorylase (DURIPP), EC 2.4.2.1, 2.4.2.2, 2.4.2.3, 2.4.2.4
   Deoxyuridine + hydrogenphosphate <=> 2-Deoxy-D-ribose 1-phosphate + uracil  (cytosol)
   Genes: WP_004693643.1 or HMPREF1035_RS02050

20. hypoxanthine dehydrogenase (HXAND), EC 1.17.1.4
   Water + Hypoxanthine + Nicotinamide adenine dinucleotide => proton + Nicotinamide adenine dinucleotide - reduced + Xanthine  (cytosol)
   Genes: HMPREF1035_RS09435 or HMPREF1035_RS02670 or (HMPREF1035_RS02665 or HMPREF1035_RS09435)

21. Nucleoside-Diphosphate Kinase (ATP:GDP) (NDPK1), EC 2.7.4.6
   ATP + GDP <=> ADP + GTP  (cytosol)
   Genes: HMPREF1035_RS07565 or WP_004695778.1

22. Nucleoside-Diphosphate Kinase (ATP:DIDP) (NDPK10), EC 2.7.4.6
   ATP + dIDP <=> ADP + dITP(4-)  (cytosol)
   Genes: WP_004695778.1

23. Nucleoside-Diphosphate Kinase (ATP:UDP) (NDPK2), EC 2.7.4.6
   ATP + UDP <=> ADP + UTP  (cytosol)
   Genes: 686660.3.1429_16.peg

24. CTP Synthase (NH3) (CTPS1), EC 6.3.4.2
   ATP + Ammonium + UTP => ADP + CTP + 2 proton + hydrogenphosphate  (cytosol)
   Genes: HMPREF1035_RS05510 or (WP_004695035.1 or HMPREF1035_RS05580)

25. ribonucleoside-triphosphate reductase (UTP) (RNTR4), EC 1.17.4.2
   Reduced thioredoxin + UTP => dUTP + Water + Oxidized thioredoxin  (cytosol)
   Genes: HMPREF1035_RS01515

26. adenylate kinase (dUTP) (ADK11)
   AMP + dUTP <=> ADP + dUDP  (cytosol)
   Genes: 686660.3.1134_17.peg

27. Nucleoside-Diphosphate Kinase (ATP:dUDP) (NDPK6), EC 2.7.4.6
   ATP + dUDP <=> ADP + dUTP  (cytosol)
   Genes: HMPREF1035_RS07565 or WP_004695778.1

28. ATP:dUMP Phosphotransferase (URIDK3), EC 3.2.1.18
   ATP + dUMP <=> ADP + dUDP  (cytosol)
   Genes: WP_004695659.1 or HMPREF1035_RS07260

29. Uridine triphosphate:AMP phosphotransferase (UTPATPT), EC 2.7.4.10
   AMP + UTP <=> ADP + UDP  (cytosol)
   Genes: 686660.3.1134_17.peg

30. ATP:nucleoside-phosphate phosphotransferase (NPPH)
   ATP + Nucleoside phosphate <=> ADP + Nucleoside diphosphate  (cytosol)
   Genes: WP_004695659.1 or HMPREF1035_RS07260

31. Ribonucleoside-Diphosphate Reductase (ADP) (RNDR1), EC 1.17.4.1
   ADP + Reduced thioredoxin => dADP + Water + Oxidized thioredoxin  (cytosol)
   Genes: HMPREF1035_RS05395 or HMPREF1035_RS05400

32. adenylate kinase (dATP) (ADK7)
   AMP + dATP <=> ADP + dADP  (cytosol)
   Genes: 686660.3.1134_17.peg

33. guanylate kinase (GMPdATP) (GK2), EC 2.7.4.8
   dATP + GMP <=> dADP + GDP  (cytosol)
   Genes: WP_004695659.1 or HMPREF1035_RS07260

34. Nucleoside-Diphosphate Kinase (ATP:dADP) (NDPK8), EC 2.7.4.6
   ATP + dADP <=> ADP + dATP  (cytosol)
   Genes: HMPREF1035_RS07565 or WP_004695778.1

35. ATP:AMP Phosphotransferase Ec:2.7.4.11 (r0345)
   ATP + dAMP(2-) <=> ADP + dADP  (cytosol)
   Genes: HMPREF1035_RS06005 or CKV63_RS07575

36. Ribonucleoside-Diphosphate Reductase (GDP) (RNDR2), EC 1.17.4.1
   GDP + Reduced thioredoxin => dGDP + Water + Oxidized thioredoxin  (cytosol)
   Genes: HMPREF1035_RS05395 or HMPREF1035_RS05400

37. Ribonucleoside-Diphosphate Reductase (UDP) (RNDR4), EC 1.17.4.1
   Reduced thioredoxin + UDP => dUDP + Water + Oxidized thioredoxin  (cytosol)
   Genes: HMPREF1035_RS05395 or HMPREF1035_RS05400

38. ribonucleoside-triphosphate reductase (ATP) (RNTR1), EC 1.17.4.2
   ATP + Reduced thioredoxin => dATP + Water + Oxidized thioredoxin  (cytosol)
   Genes: HMPREF1035_RS01515

39. ribonucleoside-triphosphate reductase (GTP) (RNTR2), EC 1.17.4.2
   GTP + Reduced thioredoxin => dGTP + Water + Oxidized thioredoxin  (cytosol)
   Genes: HMPREF1035_RS01515

40. Sulfate Adenylyltransferase (SADT), EC 2.7.7.4
   ATP + proton + sulfate => 5-adenylyl sulfate(2-) + Diphosphate  (cytosol)
   Genes: 686660.3.1358_11.peg or 686660.3.1361_4.peg

41. Thymidylate Synthase (TMDS), EC 2.1.1.45
   dUMP + 5,10-Methylenetetrahydrofolate => 7,8-Dihydrofolate + dTMP  (cytosol)
   Genes: 686660.3.1211_20.peg

42. DTMP Kinase (DTMPK), EC 2.7.4.12, 2.7.4.13, 2.7.4.9
   ATP + dTMP => ADP + dTDP  (cytosol)
   Genes: WP_004693261.1 or HMPREF1035_RS01140

43. adenylate kinase (dTTP) (ADK10)
   AMP + dTTP <=> ADP + dTDP  (cytosol)
   Genes: 686660.3.1134_17.peg

44. Nucleoside-Diphosphate Kinase (ATP:dTDP) (NDPK4), EC 2.7.4.6
   ATP + dTDP <=> ADP + dTTP  (cytosol)
   Genes: HMPREF1035_RS07565 or WP_004695778.1

45. UMP Kinase (UMPK), EC 2.7.4.14, 2.7.4.22, 2.7.4.4
   ATP + UMP <=> ADP + UDP  (cytosol)
   Genes: (CKV63_RS07575 or HMPREF1035_RS06005) or (WP_004695659.1 or HMPREF1035_RS07260)

46. Guanosine Aminohydrolase (r1384), EC 3.5.4.15
   Guanosine + Water + proton <=> Ammonium + xanthosine  (cytosol)
   Genes: HMPREF1035_RS03415 or WP_004694201.1

47. Adenylosuccinate Synthase (ADSS), EC 6.3.4.4
   L-aspartate + GTP + IMP => N6-(1,2-Dicarboxyethyl)-AMP + GDP + 2 proton + hydrogenphosphate  (cytosol)
   Genes: 686660.3.827.peg

48. ITPcytidine 5-phosphotransferase (CYTDK3), EC 2.7.4.14
   Cytidine + ITP(3-) => CMP + proton + IDP(3-)  (cytosol)
   Genes: HMPREF1035_RS01035 or WP_004693214.1

49. Nucleoside-Diphosphate Kinase (ATP:IDP) (NDPK9), EC 2.7.4.6
   ATP + IDP(3-) <=> ADP + ITP(3-)  (cytosol)
   Genes: HMPREF1035_RS07565 or WP_004695778.1

50. Guanylate Kinase (GMP:ATP) (GK1), EC 2.7.4.8
   ATP + GMP <=> ADP + GDP  (cytosol)
   Genes: (WP_004695659.1 or HMPREF1035_RS07260) or (HMPREF1035_RS07260 or WP_004695659.1)

51. GMP Reductase (GMPR), EC 1.7.1.7
   GMP + 2 proton + Nicotinamide adenine dinucleotide phosphate - reduced => IMP + Nicotinamide adenine dinucleotide phosphate + Ammonium  (cytosol)
   Genes: 686660.3.1831.peg

52. IMP Dehydrogenase (IMPD), EC 1.1.1.205
   Water + IMP + Nicotinamide adenine dinucleotide => proton + Nicotinamide adenine dinucleotide - reduced + Xanthosine 5-phosphate  (cytosol)
   Genes: 686660.3.604_19.peg

53. GMP Synthase (GMPS2), EC 6.3.5.2
   ATP + L-glutamine + Water + Xanthosine 5-phosphate => AMP + L-glutamate + GMP + 2 proton + Diphosphate  (cytosol)
   Genes: 686660.3.1577_17.peg

Genes: 686660.3.1134_17.peg, HMPREF1035_RS06005, CKV63_RS07575, WP_004693000.1, HMPREF1035_RS00510, HMPREF1035_RS00485, 686660.3.827.peg, HMPREF1035_RS05510, WP_004695035.1, HMPREF1035_RS05580, HMPREF1035_RS01035, WP_004693214.1, HMPREF1035_RS07260, WP_004695659.1, WP_004693261.1, HMPREF1035_RS01140, WP_004693643.1, HMPREF1035_RS02050, 686660.3.1831.peg, 686660.3.1577_17.peg, HMPREF1035_RS09435, HMPREF1035_RS02670, HMPREF1035_RS02665, 686660.3.604_19.peg, HMPREF1035_RS07565, WP_004695778.1, 686660.3.1429_16.peg, HMPREF1035_RS08340, WP_004696091.1, HMPREF1035_RS05395, HMPREF1035_RS05400, HMPREF1035_RS01515, 686660.3.1358_11.peg, 686660.3.1361_4.peg, 686660.3.1211_20.peg, HMPREF1035_RS03415, WP_004694201.1